One subsystem of Lactobacillus delbrueckii subsp. bulgaricus 2038 (Tjmoutinho/Lactobacillus), a genome-scale metabolic model of Lactobacillus delbrueckii subsp. bulgaricus 2038: 40 reactions and 42 genes.
The model file names no subsystems; reactions are grouped by the subsystem or pathway that their identifiers have in BiGG, VMH, KEGG or MetaCyc, so a group may be only a fragment of its pathway.

- ATP + CMP + H+ <=> ADP + CDP in the cytosol. ATP:CMP phosphotransferase (EC 2.7.4.14, 2.7.4.25), encoded by 353496_._3_._peg_._792.
- ATP + H+ + dCMP <=> ADP + dCDP in the cytosol. ATP:dCMP phosphotransferase (EC 2.7.4.14, 2.7.4.25), encoded by 353496_._3_._peg_._792.
- H2O + dCMP => Phosphate + Deoxycytidine in the cytosol. 2'-Deoxycytidine 5'-monophosphate phosphohydrolase (EC 3.1.3.-, 3.1.3.5), encoded by 353496_._3_._peg_._1288.
- H2O + H+ + Deoxycytidine => NH3 + Deoxyuridine in the cytosol. Deoxycytidine aminohydrolase (EC 3.5.4.14, 3.5.4.5), encoded by 353496_._3_._peg_._1181 or 353496_._3_._peg_._1337.
- ATP + Deoxyuridine <=> ADP + H+ + dUMP in the cytosol. ATP:deoxyuridine 5'-phosphotransferase (EC 2.7.1.21), encoded by 353496_._3_._peg_._646.
- 2 H2O + dCTP <=> PPi + NH3 + H+ + dUMP in the cytosol. dCTP aminohydrolase (dUMP-forming) (EC 3.5.4.30), encoded by 353496_._3_._peg_._1181.
- ATP + H+ + dUMP <=> ADP + dUDP in the cytosol. ATP:dUMP phosphotransferase (EC 2.7.4.4, 2.7.4.9), encoded by 353496_._3_._peg_._1327.
- H2O + dUMP => Phosphate + Deoxyuridine in the cytosol. 2'-Deoxyuridine 5'-monophosphate phosphohydrolase (EC 3.1.3.5), encoded by 353496_._3_._peg_._1288.
- 5-10-Methylenetetrahydrofolate + dUMP => dTMP + Dihydrofolate in the cytosol. 5,10-Methylenetetrahydrofolate:dUMP C-methyltransferase (EC 2.1.1.45), encoded by 353496_._3_._peg_._737.
- H2O + dTMP => Phosphate + Thymidine in the cytosol. Thymidylate 5'-phosphohydrolase (EC 3.1.3.35, 3.1.3.5), encoded by 353496_._3_._peg_._1288.
- ATP + Thymidine <=> ADP + H+ + dTMP in the cytosol. ATP:thymidine 5'-phosphotransferase (EC 2.7.1.21), encoded by 353496_._3_._peg_._646.
- ATP + H+ + dTMP <=> ADP + dTDP in the cytosol. ATP:dTMP phosphotransferase (EC 2.7.4.12, 2.7.4.13, 2.7.4.9), encoded by 353496_._3_._peg_._1522.
- H2O + H+ + dCMP => NH3 + dUMP in the cytosol. dCMP aminohydrolase (EC 3.5.4.12), encoded by 353496_._3_._peg_._305.
- PRPP + Orotate => PPi + H+ + Orotidylic acid in the cytosol. Orotidine-5'-phosphate:diphosphate phospho-alpha-D-ribosyl-transferase (EC 2.4.2.10), encoded by 353496_._3_._peg_._1439 or 353496_._3_._peg_._1353.
- H+ + Orotidylic acid => CO2 + UMP in the cytosol. orotidine-5'-phosphate carboxy-lyase (UMP-forming) (EC 4.1.1.23), encoded by 353496_._3_._peg_._1438.
- H2O + UMP => Phosphate + Uridine in the cytosol. Uridine 5'-monophosphate phosphohydrolase (EC 3.1.3.5), encoded by 353496_._3_._peg_._1288.
- Phosphate + Uridine <=> Uracil + Ribose 1-phosphate in the cytosol. Uridine:phosphate alpha-D-ribosyltransferase (EC 2.4.2.2, 2.4.2.3), encoded by 353496_._3_._peg_._273.
- Uracil + ribose-5-phosphate => H2O + Pseudouridine 5'-phosphate in the cytosol. uracil hydro-lyase (adding D-ribose 5-phosphate;pseudouridine-5'-phosphate-forming) (EC 3.2.-.-, 4.2.1.70), encoded by 353496_._3_._peg_._672 and 353496_._3_._peg_._789 and 353496_._3_._peg_._956.
- Uracil + PRPP => PPi + H+ + UMP in the cytosol. UMP:diphosphate phospho-alpha-D-ribosyltransferase (EC 2.4.2.9), encoded by (353496_._3_._peg_._1529 or 353496_._3_._peg_._1892) and 353496_._3_._peg_._650.
- GTP + Uridine <=> GDP + H+ + UMP in the cytosol. GTP:uridine 5'-phosphotransferase (EC 2.7.1.48), encoded by 353496_._3_._peg_._472 or 353496_._3_._peg_._473.
- ATP + H+ + UMP <=> ADP + UDP in the cytosol. ATP:UMP phosphotransferase (EC 2.7.4.14, 2.7.4.22, 2.7.4.4), encoded by 353496_._3_._peg_._378 or 353496_._3_._peg_._1327.
- ATP + Uridine <=> ADP + H+ + UMP in the cytosol. ATP:uridine 5'-phosphotransferase (EC 2.7.1.48), encoded by 353496_._3_._peg_._472 or 353496_._3_._peg_._473.
- ITP + Uridine <=> H+ + IDP + UMP in the cytosol. ITP:uridine 5'-phosphotransferase (EC 2.7.1.48), encoded by 353496_._3_._peg_._472 or 353496_._3_._peg_._473.
- ITP + Cytidine <=> CMP + H+ + IDP in the cytosol. ITP:cytidine 5'-phosphotransferase (EC 2.7.1.48), encoded by 353496_._3_._peg_._792.
- H2O + S-Dihydroorotate <=> H+ + N-Carbamoyl-L-aspartate in the cytosol. (S)-Dihydroorotate amidohydrolase (EC 3.5.2.3), encoded by 353496_._3_._peg_._1890.
- H2O + 2',3'-Cyclic CMP => H+ + 3'-CMP in the cytosol. 2',3'-Cyclic CMP 3'-nucleotidohydrolase (EC 3.1.4.16), encoded by 353496_._3_._peg_._766.
- H2O + CMP => Phosphate + Cytidine in the cytosol. Cytidine-5'-monophosphate phosphohydrolase (EC 3.1.3.5, 3.1.3.91), encoded by 353496_._3_._peg_._1288.
- GTP + Cytidine <=> GDP + CMP + H+ in the cytosol. GTP:cytidine 5'-phosphotransferase (EC 2.7.1.-, 2.7.1.48), encoded by 353496_._3_._peg_._472 or 353496_._3_._peg_._473.
- ATP + Cytidine <=> ADP + CMP + H+ in the cytosol. ATP:cytidine 5'-phosphotransferase (EC 2.7.1.-, 2.7.1.213, 2.7.1.48), encoded by 353496_._3_._peg_._472 or 353496_._3_._peg_._473.
- UTP + Cytidine <=> UDP + CMP + H+ in the cytosol. UTP:cytidine 5'-phosphotransferase (EC 2.7.1.48), encoded by 353496_._3_._peg_._472 or 353496_._3_._peg_._473.
- H2O + H+ + Cytidine => NH3 + Uridine in the cytosol. Cytidine aminohydrolase (EC 3.5.4.5), encoded by 353496_._3_._peg_._1181 or 353496_._3_._peg_._1337.
- H2O + 2',3'-Cyclic UMP => H+ + 3'-UMP in the cytosol. 2',3'-Cyclic UMP 3'-nucleotidohydrolase (EC 3.1.4.16), encoded by 353496_._3_._peg_._766.
- H2O + ATP + L-Glutamine + UTP => ADP + Phosphate + L-Glutamate + CTP + 2 H+ in the cytosol. UTP:L-glutamine amido-ligase (ADP-forming) (EC 6.3.4.2), encoded by 353496_._3_._peg_._320.
- CTP + trdrd => H2O + dCTP + trdox in the cytosol. 2'-Deoxyuridine 5'-triphosphate:oxydized-thioredoxin 2'-oxidoreductase (EC 1.17.4.2), encoded by 353496_._3_._peg_._186.
- NADPH + H+ + trdox <=> NADP + trdrd in the cytosol. NADPH:oxidized-thioredoxin oxidoreductase (EC 1.6.4.5, 1.8.1.9), encoded by 353496_._3_._peg_._1478 or 353496_._3_._peg_._566.
- UTP + trdrd => H2O + dUTP + trdox in the cytosol. 2'-Deoxyuridine 5'-triphosphate:oxydized-thioredoxin 2'-oxidoreductase (EC 1.17.4.2), encoded by 353496_._3_._peg_._186.
- H2O + dUTP => PPi + 2 H+ + dUMP in the cytosol. dUTP nucleotidohydrolase (EC 3.6.1.19, 3.6.1.23), encoded by 353496_._3_._peg_._1606 or 353496_._3_._peg_._540.
- ATP + NH3 + UTP <=> ADP + Phosphate + CTP + 2 H+ in the cytosol. UTP:ammonia ligase(ADP-forming) (EC 6.3.4.2), encoded by 353496_._3_._peg_._320.
- H2O + 2 ATP + L-Glutamine + H2CO3 => 2 ADP + Phosphate + L-Glutamate + 2 H+ + Carbamoylphosphate in the cytosol. hydrogen-carbonate:L-glutamine amido-ligase (ADP-forming, carbamate-phosphorylating) (EC 6.3.5.5), encoded by (353496_._3_._peg_._1057 or 353496_._3_._peg_._1058 or 353496_._3_._peg_._1889 or 353496_._3_._peg_._957 or 353496_._3_._peg_._997 or 353496_._3_._peg_._998) and (353496_._3_._peg_._1059 or 353496_._3_._peg_._1888 or 353496_._3_._peg_._437 or 353496_._3_._peg_._958 or 353496_._3_._peg_._996).
- L-Aspartate + Carbamoylphosphate => Phosphate + H+ + N-Carbamoyl-L-aspartate in the cytosol. Carbamoyl-phosphate:L-aspartate carbamoyltransferase (EC 2.1.3.2), encoded by 353496_._3_._peg_._1891.

Genes: 353496_._3_._peg_._792, 353496_._3_._peg_._1288, 353496_._3_._peg_._186, 353496_._3_._peg_._1438, 353496_._3_._peg_._305, 353496_._3_._peg_._1439, 353496_._3_._peg_._1353, 353496_._3_._peg_._1890, 353496_._3_._peg_._472, 353496_._3_._peg_._473, 353496_._3_._peg_._766, 353496_._3_._peg_._646, 353496_._3_._peg_._672, 353496_._3_._peg_._789, 353496_._3_._peg_._956, 353496_._3_._peg_._1529, 353496_._3_._peg_._1892, 353496_._3_._peg_._650, 353496_._3_._peg_._320, 353496_._3_._peg_._1891, 353496_._3_._peg_._1057, 353496_._3_._peg_._1058, 353496_._3_._peg_._1889, 353496_._3_._peg_._957, 353496_._3_._peg_._997, 353496_._3_._peg_._998, 353496_._3_._peg_._1059, 353496_._3_._peg_._1888, 353496_._3_._peg_._437, 353496_._3_._peg_._958, 353496_._3_._peg_._996, 353496_._3_._peg_._1181, 353496_._3_._peg_._273, 353496_._3_._peg_._1327, 353496_._3_._peg_._1337, 353496_._3_._peg_._378, 353496_._3_._peg_._1606, 353496_._3_._peg_._540, 353496_._3_._peg_._1522, 353496_._3_._peg_._1478, 353496_._3_._peg_._566, 353496_._3_._peg_._737

Subsystem: Pyrimidine metabolism